One subsystem of Path2Models BMID000000141983, a genome-scale metabolic model of Shewanella sp. (strain MR-7): 28 reactions and 68 genes.
The model assigns no subsystems; reactions are grouped by the KEGG pathway of their KEGG reaction, so a group may be only a fragment of its pathway. Arrows are two-way because the pipeline did not curate directions.

reaction | equation | compartment | EC | gene rule | PMID
D-fructose-1,6-bisphosphate D-glyceraldehyde-3-phosphate-lyase (glycerone-phosphate-forming) | D-fructofuranose 1,6-bisphosphate(4-) <=> D-glyceraldehyde 3-phosphate + glycerone phosphate | intracellular | 4.1.2.13 | Shewmr7_3247 or MetaCyc_GHW6_3373_MONOMER | -
D-Fructose-1,6-bisphosphate 1-phosphohydrolase | H2O + D-fructofuranose 1,6-bisphosphate(4-) <=> beta-D-fructofuranose 6-phosphate(2-) + phosphate | intracellular | 3.1.3.11 | Shewmr7_3373 or MetaCyc_GHW6_3501_MONOMER | -
ATP:D-fructose-6-phosphate 1-phosphotransferase | H(+) + D-fructofuranose 1,6-bisphosphate(4-) + ADP <=> ATP + beta-D-fructofuranose 6-phosphate(2-) | intracellular | 2.7.1.11 | Shewmr7_3373 | -
3-Phosphoserine:2-oxoglutarate aminotransferase | 2-oxoglutarate + O-phospho-L-serine <=> 3-phospho-hydroxypyruvate + L-glutamate | intracellular | 2.6.1.52 | Shewmr7_2058 or MetaCyc_GHW6_2158_MONOMER | -
3-Phospho-D-glycerate:NAD+ 2-oxidoreductase | H(+) + NADH(2-) + 3-phospho-hydroxypyruvate <=> 3-phospho-D-glycerate + NAD(+) | intracellular | 1.1.1.95 | Shewmr7_3304 or MetaCyc_GHW6_3430_MONOMER | -
2-Phospho-D-glycerate 2,3-phosphomutase | 3-phospho-D-glycerate <=> 2-phospho-D-glycerate | intracellular | 5.4.2.1, 5.4.2.4 | Shewmr7_0043 or Shewmr7_2747 or Shewmr7_3183 or MetaCyc_GHW6_2864_MONOMER or MetaCyc_GHW6_3309_MONOMER or MetaCyc_GHW6_47_MONOMER | -
2-phospho-D-glycerate hydro-lyase (phosphoenolpyruvate-forming) | H2O + phosphoenolpyruvate <=> 2-phospho-D-glycerate | intracellular | 4.2.1.11 | Shewmr7_1186 or MetaCyc_GHW6_1227_MONOMER | -
(S)-malate:NAD+ oxidoreductase | H(+) + NADH(2-) + oxaloacetate <=> NAD(+) + (S)-malate | intracellular | 1.1.1.299, 1.1.1.37, 1.1.1.38 | Shewmr7_0614 or MetaCyc_GHW6_642_MONOMER | -
D-Glycerate:NAD+ 2-oxidoreductase | H(+) + NADH(2-) + 3-hydroxypyruvate <=> D-glycerate + NAD(+) | intracellular | 1.1.1.26, 1.1.1.29, 1.1.1.79, 1.1.1.81 | Shewmr7_3107 | -
Formate:NAD+ oxidoreductase | formate + NAD(+) <=> NADH(2-) + CO(2) | intracellular | 1.2.1.2 | Shewmr7_0096 or Shewmr7_0097 or Shewmr7_0098 or Shewmr7_0099 or Shewmr7_0283 or Shewmr7_3198 or Shewmr7_3791 or Shewmr7_3792 or Shewmr7_3793 or Shewmr7_3795 or Shewmr7_3796 or Shewmr7_3797 or MetaCyc_GHW6_3324_MONOMER or MetaCyc_GHW6_3925_MONOMER or MetaCyc_GHW6_100_MONOMER or MetaCyc_GHW6_101_MONOMER or MetaCyc_GHW6_102_MONOMER or MetaCyc_GHW6_103_MONOMER or MetaCyc_GHW6_302_MONOMER or MetaCyc_GHW6_3931_MONOMER or MetaCyc_GHW6_3933_MONOMER or MetaCyc_GHW6_3935_MONOMER or MetaCyc_GHW6_3937_MONOMER | -
phosphate:oxaloacetate carboxy-lyase (adding phosphate;phosphoenolpyruvate-forming) | H(+) + oxaloacetate + phosphate <=> CO(2) + H2O + phosphoenolpyruvate | intracellular | 4.1.1.31 | Shewmr7_0235 or Shewmr7_0147 | -
pyruvate:ferredoxin 2-oxidoreductase (CoA-acetylating) | H(+) + CO(2) + reduced ferredoxin + acetyl-CoA(4-) <=> CoA + oxidized ferredoxin + pyruvate | intracellular | 1.2.7.-, 1.2.7.1 | Shewmr7_1561 or Shewmr7_3597 or Shewmr7_3598 or Shewmr7_3599 | -
ATP:pyruvate,water phosphotransferase | H2O + pyruvate + ATP <=> 2 H(+) + AMP + phosphoenolpyruvate + phosphate | intracellular | 2.7.9.2 | Shewmr7_1927 | -
formate:NADP+ oxidoreductase | formate + NADP(+) <=> CO(2) + NADPH | intracellular | 1.2.1.2, 1.2.1.43 | Shewmr7_0096 or Shewmr7_0097 or Shewmr7_0098 or Shewmr7_0099 or Shewmr7_0283 or Shewmr7_3198 or Shewmr7_3791 or Shewmr7_3792 or Shewmr7_3793 or Shewmr7_3795 or Shewmr7_3796 or Shewmr7_3797 or MetaCyc_GHW6_3324_MONOMER or MetaCyc_GHW6_3925_MONOMER | -
S-(hydroxymethyl)glutathione dehydrogenase | H(+) + NADH(2-) + S-formylglutathionate(1-) <=> S-(hydroxymethyl)glutathione(1-) + NAD(+) | intracellular | 1.-.-.-, 1.1.1.284 | Shewmr7_2191 | -
S-(hydroxymethyl)glutathione synthase | formaldehyde + glutathione <=> S-(hydroxymethyl)glutathione(1-) | intracellular | 4.4.1.22 | - | -
methanol:NAD+ oxidoreductase | H(+) + NADH(2-) + formaldehyde <=> methanol + NAD(+) | intracellular | 1.1.1.244 | Shewmr7_0574 or Shewmr7_0945 or Shewmr7_2585 or Shewmr7_3713 | -
Methanol:oxygen oxidereductase | hydrogen peroxide + formaldehyde <=> methanol + dioxygen | intracellular | 1.1.3.13 | Shewmr7_0574 or Shewmr7_0945 or Shewmr7_2585 or Shewmr7_3713 | -
methanol:ferricytochrome-c oxidoreductase | 2 H(+) + 2 ferrocytochrome c + formaldehyde <=> methanol + 2 ferricytochrome c | intracellular | 1.1.2.7 | Shewmr7_0574 or Shewmr7_0945 or Shewmr7_2585 or Shewmr7_3713 | -
L-glutamate:coenzyme gamma-F420-2 (ADP-forming) | H(+) + ADP + coenzyme alpha-F420-3(5-) + phosphate <=> ATP + coenzyme gamma-F420-2(4-) + L-glutamate | intracellular | 6.3.2.32 | Shewmr7_2272 | -
O-phospho-L-serine phosphohydrolase | H2O + O-phospho-L-serine <=> L-serine + phosphate | intracellular | 3.1.3.2, 3.1.3.26, 3.1.3.3, 3.1.3.8 | Shewmr7_1107 or MetaCyc_GHW6_1148_MONOMER | -
L-Serine:glyoxylate aminotransferase | L-serine + glyoxylate <=> glycine + 3-hydroxypyruvate | intracellular | 2.6.1.45 | Shewmr7_3660 or Shewmr7_1160 | -
5,10-Methylenetetrahydrofolate:glycine hydroxymethyltransferase | (6R)-5,10-methylenetetrahydrofolate + H2O + glycine <=> L-serine + (6S)-5,6,7,8-tetrahydrofolate | intracellular | 2.1.2.1 | Shewmr7_1160 or Shewmr7_0622 or MetaCyc_GHW6_1201_MONOMER | -
5,10-methylenetetrahydromethanopterin:glycine hydroxymethyltransferase | H2O + glycine + 5,10-methylenetetrahydromethanopterin(3-) <=> L-serine + 5,6,7,8-tetrahydromethanopterin(3-) | intracellular | 2.1.2.-, 2.1.2.1 | Shewmr7_1160 | -
acetyl-CoA:phosphate acetyltransferase | CoA + acetyl phosphate(2-) <=> acetyl-CoA(4-) + phosphate | intracellular | 2.3.1.8 | Shewmr7_1557 or MetaCyc_GHW6_1626_MONOMER | -
Acetate:CoA ligase (AMP-forming) | diphosphate(3-) + AMP + acetyl-CoA(4-) <=> CoA + acetate + ATP | intracellular | 6.2.1.1 | Shewmr7_2434 or MetaCyc_GHW6_2539_MONOMER | -
ATP:acetate phosphotransferase | acetyl phosphate(2-) + ADP <=> acetate + ATP | intracellular | 2.7.2.1, 2.7.2.15 | Shewmr7_1558 or MetaCyc_GHW6_1627_MONOMER | -
S-Formylglutathione hydrolase | H2O + S-formylglutathionate(1-) <=> H(+) + formate + glutathione | intracellular | 3.1.2.12 | Shewmr7_2190 | -

Genes: Shewmr7_3247, MetaCyc_GHW6_3373_MONOMER, Shewmr7_1186, MetaCyc_GHW6_1227_MONOMER, Shewmr7_0043, Shewmr7_2747, Shewmr7_3183, MetaCyc_GHW6_2864_MONOMER, MetaCyc_GHW6_3309_MONOMER, MetaCyc_GHW6_47_MONOMER, Shewmr7_3373, MetaCyc_GHW6_3501_MONOMER, Shewmr7_2434, MetaCyc_GHW6_2539_MONOMER, Shewmr7_0614, MetaCyc_GHW6_642_MONOMER, Shewmr7_3660, Shewmr7_1160, Shewmr7_3304, MetaCyc_GHW6_3430_MONOMER, Shewmr7_3107, Shewmr7_2058, MetaCyc_GHW6_2158_MONOMER, Shewmr7_1107, MetaCyc_GHW6_1148_MONOMER, Shewmr7_0622, MetaCyc_GHW6_1201_MONOMER, Shewmr7_1557, MetaCyc_GHW6_1626_MONOMER, Shewmr7_1558, MetaCyc_GHW6_1627_MONOMER, Shewmr7_0235, Shewmr7_0147, Shewmr7_0096, Shewmr7_0097, Shewmr7_0098, Shewmr7_0099, Shewmr7_0283, Shewmr7_3198, Shewmr7_3791, Shewmr7_3792, Shewmr7_3793, Shewmr7_3795, Shewmr7_3796, Shewmr7_3797, MetaCyc_GHW6_3324_MONOMER, MetaCyc_GHW6_3925_MONOMER, MetaCyc_GHW6_100_MONOMER, MetaCyc_GHW6_101_MONOMER, MetaCyc_GHW6_102_MONOMER, MetaCyc_GHW6_103_MONOMER, MetaCyc_GHW6_302_MONOMER, MetaCyc_GHW6_3931_MONOMER, MetaCyc_GHW6_3933_MONOMER, MetaCyc_GHW6_3935_MONOMER, MetaCyc_GHW6_3937_MONOMER, Shewmr7_2190, Shewmr7_2191, Shewmr7_2272, Shewmr7_0574, Shewmr7_0945, Shewmr7_2585, Shewmr7_3713, Shewmr7_1561, Shewmr7_3597, Shewmr7_3598, Shewmr7_3599, Shewmr7_1927

Subsystem: Methane metabolism